One subsystem of Proteus_mirabilis_HI4320_SEED_model (emmamglass/reconstructor), a genome-scale metabolic model of Proteus mirabilis HI4320: 3 reactions and 4 genes.
The model file names no subsystems; reactions are grouped by the subsystem or pathway that their identifiers have in BiGG, VMH, KEGG or MetaCyc, so a group may be only a fragment of its pathway.

reaction | equation | compartment | EC | gene rule | PMID
trans-3-Chloro-2-propene-1-ol:NAD+ oxidoreductase | NAD + trans-3-Chloro-2-propene-1-ol ⇌ NADH + H+ + 3-Chloroallyl aldehyde | cytosol_0 | 1.1.1.1 | fig|529507.6.peg.1434 or fig|529507.6.peg.640 | -
cis-3-Chloro-2-propene-1-ol:NAD+ oxidoreductase | NAD + cis-3-Chloro-2-propene-1-ol ⇌ NADH + H+ + cis-3-Chloroallyl aldehyde | cytosol_0 | 1.1.1.1 | fig|529507.6.peg.1434 or fig|529507.6.peg.640 | -
dichloromethane chloride lyase adding H2O chloride hydrolysing formaldehyde forming | H2O + Dichloromethane ⇌ Formaldehyde + 2 H+ + 2 Cl- | cytosol_0 | 4.5.1.3 | fig|529507.6.peg.969 or fig|529507.6.peg.3260 | -

Subsystem: Chloroalkane and chloroalkene degradation